AA4 (Toepfer-Lab/C7-maize-syncom): Glycine, serine and threonine metabolism
Organism: an organism or community that the file does not name
5 reactions and 4 genes.
The model file names no subsystems; reactions are grouped by the subsystem or pathway that their identifiers have in BiGG, VMH, KEGG or MetaCyc, so a group may be only a fragment of its pathway.

reaction | equation | compartment | EC | gene rule | PMID
AALDCDLsi: Aminoacetaldehyde CO2 ligase  spontaneous reaction | 2-Aminomalonate semialdehyde + H+ -> Aminoacetaldehyde + CO2 | cytosol | - | none (spontaneous) | -
ALAS | Glycine + H+ + Succinyl-CoA <-> 5-Amino-4-oxopentanoate + CO2 + Coenzyme A | cytosol | - | - | -
BETALDHx: Betaine-aldehyde dehydrogenase | Betaine aldehyde + H2O + Nicotinamide adenine dinucleotide -> Glycine betaine + 2 H+ + Nicotinamide adenine dinucleotide - reduced | cytosol | 1.2.1.8 | WP_079231298.1 or WP_079231441.1 | -
CYS: L-cysteine | Hydrogen sulfide + L-Serine <-> L-Cysteine + H2O | cytosol | 4.2.1.22, 4.4.1.1 | WP_014169746.1 | -
DABAAT | L-2,4-Diaminobutanoate + 2-Oxoglutarate + H+ -> L-Aspartate 4-semialdehyde + L-Glutamate | cytosol | 2.6.1.76 | WP_014170865.1 | -